Methionine and cysteine metabolism in Escherichia coli P0305260 15
Subsystem of AGORA2 Escherichia coli P0305260 15, a genome-scale metabolic model of Escherichia coli P0305260 15, version 2.01. It holds 20 reactions and 21 genes.

1. Methyltransferase, EC 2.1.1.-
   5 Methyltetrahydropteroyltri L glutamate + S-Adenosyl-L-homocysteine + H+ <-> S-Adenosyl-L-methionine + Tetrahydropteroyltri L glutamate  (cytosol)
   Genes: ECP030526015_RS20845
   MetaNetX MNXR29256

2. S-adenosylhomocysteine nucleosidase reversible, EC 3.2.2.9
   S-Adenosyl-L-homocysteine + H2O <-> Adenine + S-Ribosyl-L-homocysteine  (cytosol)
   Genes: ECP030526015_RS00750 and ECP030526015_RS00750
   MetaNetX MNXR579

3. S-ribosylhomocysteine cleavage enzyme, EC 4.4.1.21
   S-Ribosyl-L-homocysteine -> 4,5-dihydroxy-2,3-pentanedione + L-homocysteine  (cytosol)
   Genes: ECP030526015_RS14420
   MetaNetX MNXR4623

4. Cystathionine Beta-Synthase, EC 4.2.1.22
   L-homocysteine + L-serine -> L-cystathionine + H2O  (cytosol)
   Genes: 1116088.3.2553_5.peg or 1116088.3.2561_7.peg
   Rhea 10115; KEGG R01290; MetaNetX MNXR97019

5. cystathionine b-lyase, EC 4.4.1.8
   L-cystathionine + H2O -> L-homocysteine + Ammonium + Pyruvate  (cytosol)
   Genes: ECP030526015_RS16330
   MetaNetX MNXR93712

6. Methionine Synthase, EC 2.1.1.13
   5-Methyltetrahydrofolate + L-homocysteine -> H+ + L-methionine + 5,6,7,8-Tetrahydrofolate  (cytosol)
   Genes: 1116088.3.4253.peg
   Rhea 11175; KEGG R00946; MetaNetX MNXR101481

7. Methionine Adenosyltransferase, EC 2.5.1.6
   ATP + H2O + L-methionine -> S-Adenosyl-L-methionine + phosphate + Diphosphate  (cytosol)
   Genes: ECP030526015_RS15920
   Rhea 21083; KEGG R00177; MetaNetX MNXR101407

8. L-methionine-S-oxide reductase, reversible, EC 1.8.4.13, 1.8.4.14
   L-Methionine Sulfoxide + Reduced thioredoxin <-> H2O + L-methionine + Oxidized thioredoxin  (cytosol)
   Genes: ECP030526015_RS22890
   MetaNetX MNXR83306

9. cysteine synthase (Thiosulfate), EC 2.5.1.47
   O-Acetyl-L-serine + Reduced thioredoxin + thiosulfate(2-) <-> Acetate + L-cysteine + H+ + Sulfite + Oxidized thioredoxin  (cytosol)
   Genes: ECP030526015_RS13165
   MetaNetX MNXR82091

10. Cysteine Desulfhydrase, EC 4.4.1.1
   L-cysteine + H2O -> Hydrogen sulfide + Ammonium + Pyruvate  (cytosol)
   Genes: ECP030526015_RS16330
   MetaNetX MNXR82085

11. cysteine synthase, EC 2.5.1.47
   O-Acetyl-L-serine + Hydrogen sulfide -> Acetate + L-cysteine + H+  (cytosol)
   Genes: 1116088.3.2553_5.peg or 1116088.3.2561_7.peg
   MetaNetX MNXR30965

12. O-Acetyl-L-homoserine succinate-lyase (adding cysteine), EC 2.5.1.48
   O-Acetyl-L-homoserine + L-cysteine -> Acetate + L-cystathionine + H+  (cytosol)
   Genes: 1116088.3.4207.peg
   MetaNetX MNXR79604

13. O-succinylhomoserine lyase reversible, EC 4.2.99.9
   L-cysteine + O-Succinyl-L-homoserine <-> L-cystathionine + H+ + Succinate  (cytosol)
   Genes: ECP030526015_RS21405
   MetaNetX MNXR15065

14. O-succinylhomoserine lyase (elimination), reversible, EC 4.2.99.9
   H2O + O-Succinyl-L-homoserine <-> 2-Oxobutanoate + H+ + Ammonium + Succinate  (cytosol)
   Genes: ECP030526015_RS21405
   MetaNetX MNXR84197

15. 5 methyltetrahydropteroyltriglutamate homocysteine S methyltransferase, EC 2.1.1.14
   5 Methyltetrahydropteroyltri L glutamate + L-homocysteine -> L-methionine + Tetrahydropteroyltri L glutamate  (cytosol)
   Genes: 1116088.3.4092_18.peg
   MetaNetX MNXR7613

16. homoserine O-succinyltransferase, EC 2.3.1.46
   L-homoserine + Succinyl-CoA -> CoA + O-Succinyl-L-homoserine  (cytosol)
   Genes: 1116088.3.4246.peg
   MetaNetX MNXR3051

17. RE3009C
   Phosphoadenosine phosphosulfate + Reduced thioredoxin -> 2 H+ + adenosine 3,5-bismonophosphate(4-) + Sulfite + Oxidized thioredoxin  (cytosol)
   Genes: ECP030526015_RS14890 and unknown gene
   MetaNetX MNXR83571

18. Serine acetyltransferase (EC 2.3.1.30)
   Acetyl-CoA + L-serine -> O-Acetyl-L-serine + CoA  (cytosol)
   Genes: 1116088.3.3830_1.peg or 1116088.3.423_4.peg
   MetaNetX MNXR4808

19. 2-keto-4-methylthiobutyrate transamination, EC 2.6.1.5, 2.6.1.57
   2-keto-4-methylthiobutyrate + L-glutamate -> 2-Oxoglutarate + L-methionine  (cytosol)
   Genes: ECP030526015_RS03430
   KEGG R07396; MetaNetX MNXR95923

20. L-Serine Ammonia-Lyase Ec:4.3.1.17
   L-serine -> Ammonium + Pyruvate  (cytosol)
   Genes: (ECP030526015_RS09840 or ECP030526015_RS16875 or ECP030526015_RS15065) and (ECP030526015_RS15065 or ECP030526015_RS16875 or ECP030526015_RS09840)
   MetaNetX MNXR84190

Genes: ECP030526015_RS20845, ECP030526015_RS00750, ECP030526015_RS16330, 1116088.3.2553_5.peg, 1116088.3.2561_7.peg, ECP030526015_RS13165, 1116088.3.4246.peg, ECP030526015_RS15920, 1116088.3.4207.peg, 1116088.3.4253.peg, ECP030526015_RS22890, 1116088.3.4092_18.peg, ECP030526015_RS14890, ECP030526015_RS14420, 1116088.3.3830_1.peg, 1116088.3.423_4.peg, ECP030526015_RS21405, ECP030526015_RS03430, ECP030526015_RS09840, ECP030526015_RS16875, ECP030526015_RS15065